Biosynthesis of vancomycin group antibiotics in Burkholderia cenocepacia (strain MC0-3)
Subsystem of Path2Models BMID000000141051, a genome-scale metabolic model of Burkholderia cenocepacia (strain MC0-3). It holds 1 reaction and 5 genes.
The model assigns no subsystems; reactions are grouped by the KEGG pathway of their KEGG reaction, so a group may be only a fragment of its pathway. Arrows are two-way because the pipeline did not curate directions.

1. dTDPglucose 4,6-hydro-lyase, EC 4.2.1.46
   H2O + dTDP-4-dehydro-6-deoxy-alpha-D-glucose <=> dTDP-alpha-D-glucose  (intracellular)
   Genes: Bcenmc03_0842 or Bcenmc03_6047 or Bcenmc03_6250 or MetaCyc_GHD9_6332_MONOMER or MetaCyc_GHD9_866_MONOMER
   KEGG R06513